Starch and sucrose metabolism in an organism or community that the file does not name
Subsystem of bin21.fa_assembly.RAST.mdl (vicru93/Community-scale-metabolic-modelling-in-AD), a genome-scale metabolic model of an organism or community that the file does not name. It holds 13 reactions and 38 genes.
The model file names no subsystems; reactions are grouped by the subsystem or pathway that their identifiers have in BiGG, VMH, KEGG or MetaCyc, so a group may be only a fragment of its pathway.

- H2O + Maltose -> 2 D-Glucose in the cytosol. maltose glucohydrolase (EC 3.2.1.20), encoded by bin21.fa_assembly.RAST.CDS.1393 and bin21.fa_assembly.RAST.CDS.2143 and bin21.fa_assembly.RAST.CDS.1393_mRNA and bin21.fa_assembly.RAST.CDS.2143_mRNA. KEGG R00028, R06084; MetaNetX MNXR140588, MNXR101350.
- Maltose + Maltotetraose <-> D-Glucose + Maltopentaose in the cytosol. Amylomaltase (maltotetraose) (EC 2.4.1.8, 2.4.1.25, 3.2.1.20, 4.2.1.131), encoded by bin21.fa_assembly.RAST.CDS.1132 and bin21.fa_assembly.RAST.CDS.1132_mRNA. Rhea 21119, 27971; KEGG R06040, R07516; MetaNetX MNXR142292, MNXR142145.
- Phosphate + TRHL <-> D-Glucose + beta-D-Glucose 1-phosphate in the cytosol. alpha,alpha-Trehalose:orthophosphate beta-D-glucosyltransferase (EC 2.4.1.64), encoded by bin21.fa_assembly.RAST.CDS.1684. Rhea 23515; KEGG R06053, R02727; MetaNetX MNXR107696, MNXR140006.
- Phosphate + Maltose <-> D-Glucose + beta-D-Glucose 1-phosphate in the cytosol. Maltose:phosphate 1-beta-D-glucosyltransferase (EC 2.4.1.8), encoded by bin21.fa_assembly.RAST.CDS.1684. Rhea 21119; KEGG R06040, R01555; MetaNetX MNXR140109, MNXR101717.
- Maltose + Maltopentaose <-> D-Glucose + Maltohexaose in the cytosol. Amylomaltase (maltopentaose) (EC 2.4.1.8, 2.4.1.25, 3.2.1.20, 4.2.1.131), encoded by bin21.fa_assembly.RAST.CDS.1132 and bin21.fa_assembly.RAST.CDS.1132_mRNA. Rhea 21119, 27971; KEGG R06040, R07516; MetaNetX MNXR142292, MNXR138049.
- Maltose + Amylotriose <-> D-Glucose + Maltotetraose in the cytosol. Amylomaltase (maltotriose) (EC 2.4.1.8, 2.4.1.25, 3.2.1.20, 4.2.1.131), encoded by bin21.fa_assembly.RAST.CDS.1132 and bin21.fa_assembly.RAST.CDS.1132_mRNA. Rhea 21119, 27971; KEGG R06040, R07516; MetaNetX MNXR142292, MNXR142145.
- Phosphate + CELB <-> D-Glucose + Glucose-1-phosphate in the cytosol. cellobiose:phosphate alpha-D-glucosyltransferase (EC 2.4.1.20), encoded by bin21.fa_assembly.RAST.CDS.967_mRNA and bin21.fa_assembly.RAST.CDS.967 and bin21.fa_assembly.RAST.CDS.927 and bin21.fa_assembly.RAST.CDS.927_mRNA. Rhea 19496; KEGG R00952, R06056; MetaNetX MNXR141854, MNXR140030.
- ATP + Glucose-1-phosphate -> PPi + ADPglucose in the cytosol. ATP:alpha-D-glucose-1-phosphate adenylyltransferase (EC 2.7.7.27), encoded by bin21.fa_assembly.RAST.CDS.1040 and bin21.fa_assembly.RAST.CDS.1677 and bin21.fa_assembly.RAST.CDS.1676_mRNA and bin21.fa_assembly.RAST.CDS.1676 and bin21.fa_assembly.RAST.CDS.1040_mRNA and bin21.fa_assembly.RAST.CDS.1677_mRNA. Rhea 12121, 12123; KEGG R00948; MetaNetX MNXR140067, MNXR100243.
- Phosphate + Sucrose <-> D-Fructose + Glucose-1-phosphate in the cytosol. sucrose:phosphate alpha-D-glucosyltransferase (EC 2.4.1.7), encoded by bin21.fa_assembly.RAST.CDS.419_mRNA and bin21.fa_assembly.RAST.CDS.419. Rhea 24051; KEGG R00803, R06034; MetaNetX MNXR138992.
- H2O + 6-Phosphosucrose <-> D-glucose-6-phosphate + D-Fructose in the cytosol. Sucrose 6-phosphate fructohydrolase (EC 3.2.1.26), encoded by bin21.fa_assembly.RAST.CDS.914 and bin21.fa_assembly.RAST.CDS.914_mRNA. KEGG R03921; MetaNetX MNXR142010, MNXR138350.
- beta-D-Glucose 1-phosphate <-> beta-D-Glucose 6-phosphate in the cytosol. beta-D-Glucose 1-phosphate 1,6-phosphomutase (EC 5.4.2.6), encoded by bin21.fa_assembly.RAST.CDS.1685_mRNA and bin21.fa_assembly.RAST.CDS.1685. Rhea 20116; KEGG R02728; MetaNetX MNXR102549.
- Maltose <-> TRHL in the cytosol. Maltose alpha-D-glucosylmutase (EC 5.4.99.16), encoded by bin21.fa_assembly.RAST.CDS.1720 and bin21.fa_assembly.RAST.CDS.1721 and bin21.fa_assembly.RAST.CDS.1720_mRNA. KEGG R01557, R06218; MetaNetX MNXR101757.
- H2O + CELB -> 2 D-Glucose in the cytosol. cellobiose glucohydrolase (EC 3.2.1.21, 3.2.1.74), encoded by bin21.fa_assembly.RAST.CDS.360 and bin21.fa_assembly.RAST.CDS.606 and bin21.fa_assembly.RAST.CDS.1790 and bin21.fa_assembly.RAST.CDS.606_mRNA and bin21.fa_assembly.RAST.CDS.347 and bin21.fa_assembly.RAST.CDS.699 and bin21.fa_assembly.RAST.CDS.1838_mRNA and bin21.fa_assembly.RAST.CDS.699_mRNA and bin21.fa_assembly.RAST.CDS.1790_mRNA and bin21.fa_assembly.RAST.CDS.1278_mRNA and bin21.fa_assembly.RAST.CDS.1278 and bin21.fa_assembly.RAST.CDS.1838. KEGG R06104, R00306; MetaNetX MNXR96241, MNXR141833.